A KEGG organism pathway
Organism: Wenyingzhuangia fucanilytica (Prokaryotes > Bacteria > Bacteroidota > Wenyingzhuangia)
Projected from a reference pathway through KEGG orthologs, so not all of it need apply to this organism.

## Reaction sequence 1
1) UDP-N-acetyl-alpha-D-glucosamine => UDP-N-acetyl-2-amino-2-deoxy-D-glucuronate. UDP-N-acetyl-alpha-D-glucosamine + 2 NAD+ + H2O <=> UDP-N-acetyl-2-amino-2-deoxy-D-glucuronate + 2 NADH + 2 H+ (R00421, EC 1.1.1.136). Catalysed by UDP-N-acetyl-D-glucosamine/UDP-N-acetyl-D-galactosamine dehydrogenase: AXE80_01030.
2) UDP-N-acetyl-2-amino-2-deoxy-D-glucuronate => UDP-2-acetamido-2-deoxy-alpha-D-ribo-hex-3-uluronate. UDP-N-acetyl-2-amino-2-deoxy-D-glucuronate + NAD+ <=> UDP-2-acetamido-2-deoxy-alpha-D-ribo-hex-3-uluronate + NADH + H+ (R10140, EC 1.1.1.335). Catalysed by UDP-N-acetyl-2-amino-2-deoxyglucuronate dehydrogenase: AXE80_01025.
3) UDP-2-acetamido-2-deoxy-alpha-D-ribo-hex-3-uluronate => UDP-2-acetamido-3-amino-2,3-dideoxy-alpha-D-glucuronate. UDP-2-acetamido-2-deoxy-alpha-D-ribo-hex-3-uluronate + L-Glutamate <=> UDP-2-acetamido-3-amino-2,3-dideoxy-alpha-D-glucuronate + 2-Oxoglutarate (R10141, EC 2.6.1.98). Catalysed by UDP-2-acetamido-2-deoxy-ribo-hexuluronate aminotransferase: AXE80_09950.
4) UDP-2-acetamido-3-amino-2,3-dideoxy-alpha-D-glucuronate => UDP-2,3-diacetamido-2,3-dideoxy-alpha-D-glucuronate. Acetyl-CoA + UDP-2-acetamido-3-amino-2,3-dideoxy-alpha-D-glucuronate <=> CoA + UDP-2,3-diacetamido-2,3-dideoxy-alpha-D-glucuronate (R10100, EC 2.3.1.201). Catalysed by UDP-2-acetamido-3-amino-2,3-dideoxy-glucuronate N-acetyltransferase: AXE80_10480.
5) UDP-2,3-diacetamido-2,3-dideoxy-alpha-D-glucuronate <=> UDP-2,3-diacetamido-2,3-dideoxy-alpha-D-mannuronate (R09600, EC 5.1.3.23). Catalysed by UDP-GlcNAc3NAcA epimerase: AXE80_02790.

## Reaction sequence 2
1) D-Ribulose 5-phosphate => D-Arabinose 5-phosphate. D-Arabinose 5-phosphate <=> D-Ribulose 5-phosphate (R01530, EC 5.3.1.13). Catalysed by arabinose-5-phosphate isomerase: AXE80_08340.
2) D-Arabinose 5-phosphate => 3-Deoxy-D-manno-octulosonate 8-phosphate. 3-Deoxy-D-manno-octulosonate 8-phosphate + Orthophosphate <=> Phosphoenolpyruvate + D-Arabinose 5-phosphate + H2O (R03254, EC 2.5.1.55). Catalysed by 2-dehydro-3-deoxyphosphooctonate aldolase (KDO 8-P synthase): AXE80_12825.
3) 3-Deoxy-D-manno-octulosonate 8-phosphate => 3-Deoxy-D-manno-octulosonate. 3-Deoxy-D-manno-octulosonate 8-phosphate + H2O <=> 3-Deoxy-D-manno-octulosonate + Orthophosphate (R03350, EC 3.1.3.45). Catalysed by 3-deoxy-D-manno-octulosonate 8-phosphate phosphatase (KDO 8-P phosphatase): AXE80_06435.
4) 3-Deoxy-D-manno-octulosonate => CMP-3-deoxy-D-manno-octulosonate. CTP + 3-Deoxy-D-manno-octulosonate <=> Diphosphate + CMP-3-deoxy-D-manno-octulosonate (R03351, EC 2.7.7.38). Catalysed by 3-deoxy-manno-octulosonate cytidylyltransferase (CMP-KDO synthetase): AXE80_06370.

## Reaction sequence 3
1) D-Glucose 1-phosphate => dTDP-glucose. dTTP + D-Glucose 1-phosphate <=> Diphosphate + dTDP-glucose (R02328, EC 2.7.7.24). Catalysed by glucose-1-phosphate thymidylyltransferase: AXE80_11315.
2) dTDP-glucose => dTDP-4-oxo-6-deoxy-D-glucose. dTDP-glucose <=> dTDP-4-oxo-6-deoxy-D-glucose + H2O (R06513, EC 4.2.1.46). Catalysed by dTDP-glucose 4,6-dehydratase: AXE80_11330.
3) dTDP-4-oxo-6-deoxy-D-glucose <=> dTDP-4-dehydro-beta-L-rhamnose (R06514, EC 5.1.3.13). Catalysed by dTDP-4-dehydrorhamnose 3,5-epimerase: AXE80_11320.
4) dTDP-4-dehydro-beta-L-rhamnose => dTDP-L-rhamnose. dTDP-L-rhamnose + NADP+ <=> dTDP-4-dehydro-beta-L-rhamnose + NADPH + H+ (R02777, EC 1.1.1.133). Catalysed by dTDP-4-dehydrorhamnose reductase: AXE80_11325.

## Reaction sequence 4
1) GDP-mannose => GDP-4-dehydro-6-deoxy-D-mannose. GDP-mannose <=> GDP-4-dehydro-6-deoxy-D-mannose + H2O (R00888, EC 4.2.1.47). Catalysed by GDPmannose 4,6-dehydratase: AXE80_11255.
2) GDP-4-dehydro-6-deoxy-D-mannose => GDP-4-dehydro-3,6-dideoxy-alpha-D-mannose. GDP-4-dehydro-6-deoxy-D-mannose + L-Glutamate <=> GDP-4-dehydro-3,6-dideoxy-alpha-D-mannose + 2-Oxoglutarate + Ammonia (R11409, EC 4.2.1.168). Catalysed by GDP-4-dehydro-6-deoxy-alpha-D-mannose 3-dehydratase: AXE80_11245.
3) GDP-4-dehydro-3,6-dideoxy-alpha-D-mannose => GDP-beta-L-colitose. GDP-beta-L-colitose + NAD+ <=> GDP-4-dehydro-3,6-dideoxy-alpha-D-mannose + NADH + H+ (R10420, EC 1.1.1.356). Catalysed by GDP-L-colitose synthase: AXE80_11250. Alternatively: GDP-beta-L-colitose + NADP+ <=> GDP-4-dehydro-3,6-dideoxy-alpha-D-mannose + NADPH + H+ (R10421, EC 1.1.1.356). Catalysed by GDP-L-colitose synthase: AXE80_11250.

## Reaction sequence 5
1) D-Fructose 6-phosphate <=> D-Mannose 6-phosphate. D-Mannose 6-phosphate <=> D-Fructose 6-phosphate (R00772, EC 5.3.1.8). Catalysed by mannose-6-phosphate isomerase: AXE80_01040.
2) D-Mannose 6-phosphate <=> D-Mannose 1-phosphate (R01818, EC 5.4.2.8). Catalysed by phosphomannomutase: AXE80_10015.
3) D-Mannose 1-phosphate => GDP-mannose. GTP + D-Mannose 1-phosphate <=> Diphosphate + GDP-mannose (R00885, EC 2.7.7.13). Catalysed by mannose-1-phosphate guanylyltransferase: AXE80_01010.

## Reaction sequence 6
1) alpha-D-Galactose => alpha-D-Galactose 1-phosphate. ATP + alpha-D-Galactose <=> ADP + alpha-D-Galactose 1-phosphate (R01092, EC 2.7.1.6). Catalysed by galactokinase: AXE80_12655.
2) alpha-D-Galactose 1-phosphate => UDP-alpha-D-galactose. UDP-glucose + alpha-D-Galactose 1-phosphate <=> D-Glucose 1-phosphate + UDP-alpha-D-galactose (R00955, EC 2.7.7.12). Catalysed by UDPglucose--hexose-1-phosphate uridylyltransferase: AXE80_12650.

## Reaction sequence 7
1) UDP-glucose => UDP-glucuronate. UDP-glucose + H2O + 2 NAD+ <=> UDP-glucuronate + 2 NADH + 2 H+ (R00286, EC 1.1.1.22). Catalysed by UDPglucose 6-dehydrogenase: AXE80_01035.
2) UDP-glucuronate <=> UDP-D-galacturonate (R01385, EC 5.1.3.6). Catalysed by UDP-glucuronate 4-epimerase: AXE80_01005.

## Reaction sequence 8
1) UDP-N-acetyl-alpha-D-glucosamine <=> UDP-N-acetyl-D-mannosamine (R00420, EC 5.1.3.14). Catalysed by UDP-N-acetylglucosamine 2-epimerase (non-hydrolysing): AXE80_01045, AXE80_08425.
2) UDP-N-acetyl-D-mannosamine => UDP-N-acetyl-D-mannosaminouronate. UDP-N-acetyl-D-mannosamine + 2 NAD+ + H2O <=> UDP-N-acetyl-D-mannosaminouronate + 2 NADH + 2 H+ (R03317, EC 1.1.1.336). Catalysed by UDP-N-acetyl-D-mannosaminuronic acid dehydrogenase: AXE80_01050.

## Reaction sequence 9 (genes listed for only part of it)
1) D-Fructose 6-phosphate => D-Glucosamine 6-phosphate. L-Glutamine + D-Fructose 6-phosphate <=> L-Glutamate + D-Glucosamine 6-phosphate (R00768, EC 2.6.1.16). Catalysed by glutamine---fructose-6-phosphate transaminase (isomerizing): AXE80_05420.
2) D-Glucosamine 6-phosphate => alpha-D-Glucosamine 1-phosphate. Reaction R02060. No gene is listed for this step.
3) alpha-D-Glucosamine 1-phosphate => N-Acetyl-alpha-D-glucosamine 1-phosphate. Reaction R05332. No gene is listed for this step.
4) N-Acetyl-alpha-D-glucosamine 1-phosphate => UDP-N-acetyl-alpha-D-glucosamine. Reaction R00416. No gene is listed for this step.
5) UDP-N-acetyl-alpha-D-glucosamine => UDP-N-acetyl-3-(1-carboxyvinyl)-D-glucosamine. Phosphoenolpyruvate + UDP-N-acetyl-alpha-D-glucosamine <=> UDP-N-acetyl-3-(1-carboxyvinyl)-D-glucosamine + Orthophosphate (R00660, EC 2.5.1.7). Catalysed by UDP-N-acetylglucosamine 1-carboxyvinyltransferase: AXE80_10240.
6) UDP-N-acetyl-3-(1-carboxyvinyl)-D-glucosamine => UDP-N-acetylmuramate. UDP-N-acetylmuramate + NAD+ <=> UDP-N-acetyl-3-(1-carboxyvinyl)-D-glucosamine + NADH + H+ (R03191, EC 1.3.1.98). Catalysed by UDP-N-acetylmuramate dehydrogenase: AXE80_05255. Alternatively: UDP-N-acetylmuramate + NADP+ <=> UDP-N-acetyl-3-(1-carboxyvinyl)-D-glucosamine + NADPH + H+ (R03192, EC 1.3.1.98). Catalysed by UDP-N-acetylmuramate dehydrogenase: AXE80_05255.

## Reaction sequence 10 (genes listed for only part of it)
1) alpha-D-Glucose => alpha-D-Glucose 6-phosphate. ATP + alpha-D-Glucose <=> ADP + alpha-D-Glucose 6-phosphate (R01786, EC 2.7.1.2). Catalysed by glucokinase: AXE80_02540.
2) alpha-D-Glucose 6-phosphate => D-Glucose 1-phosphate. D-Glucose 1-phosphate <=> alpha-D-Glucose 6-phosphate (R00959, EC 5.4.2.2). Catalysed by phosphoglucomutase: AXE80_10690.
3) D-Glucose 1-phosphate => UDP-glucose. Reaction R00289. No gene is listed for this step.

## Further reactions
* UDP-N-acetyl-D-galactosamine => UDP-N-acetyl-D-galactosaminuronic acid. UDP-N-acetyl-D-galactosamine + 2 NAD+ + H2O <=> UDP-N-acetyl-D-galactosaminuronic acid + 2 NADH + 2 H+ (R06894, EC 1.1.1.-). Catalysed by UDP-N-acetyl-D-glucosamine/UDP-N-acetyl-D-galactosamine dehydrogenase: AXE80_01030.
* 1,6-Anhydro-N-acetyl-beta-muramate => N-Acetylmuramic acid 6-phosphate. ATP + 1,6-Anhydro-N-acetyl-beta-muramate + H2O <=> ADP + N-Acetylmuramic acid 6-phosphate (R12755, EC 2.7.1.170). Catalysed by anhydro-N-acetylmuramic acid kinase: AXE80_00975.
* UDP-glucose <=> UDP-alpha-D-galactose (R00291, EC 5.1.3.2). Catalysed by UDP-glucose 4-epimerase: AXE80_09955.
* D-Glucose 1-phosphate => ADP-glucose. ATP + D-Glucose 1-phosphate <=> Diphosphate + ADP-glucose (R00948, EC 2.7.7.27). Catalysed by glucose-1-phosphate adenylyltransferase: glgC (AXE80_00835).
* alpha-D-Glucose 6-phosphate <=> D-Fructose 6-phosphate (R13199, EC 5.3.1.9). Catalysed by glucose-6-phosphate isomerase: pgi (AXE80_13145).
* D-Fructose => D-Fructose 6-phosphate. ATP + D-Fructose <=> ADP + D-Fructose 6-phosphate (R00760, EC 2.7.1.4). Catalysed by fructokinase: AXE80_04870, AXE80_06675, AXE80_06695.

The pathway described above: Biosynthesis of nucleotide sugars - Wenyingzhuangia fucanilytica
KEGG pathway wfu01250
Class: Pathway map

## Modules complete in this genome
* CMP-KDO biosynthesis, ribulose-5P => CMP-KDO (M00063)
* UDP-Gal biosynthesis, Gal => UDP-Gal (M00554)
* dTDP-L-Rha biosynthesis, Glc-1P => dTDP-L-Rha (M00793)
* UDP-GlcA/GalA biosynthesis, UDP-Glc => UDP-GlcA => UDP-GalA (M00999)
* GDP-L-Col biosynthesis, GDP-Man => GDP-L-Col (M01017)
* UDP-ManNAc3NAcA biosynthesis, UDP-GlcNAc => UDP-ManNAc3NAcA (M01035)
* UDP-ManNAcA biosynthesis, UDP-GlcNAc => UDP-ManNAcA (M01014)
* GDP-Man biosynthesis, Fru-6P => GDP-Man (M01000)
